BiGGr 562_46723: Cell Envelope Biosynthesis
Organism: Escherichia coli (genome 562.46723)
138 reactions and 54 genes.
The model file names no subsystems; reactions are grouped by the subsystem or pathway that their identifiers have in BiGG, VMH, KEGG or MetaCyc, so a group may be only a fragment of its pathway.

- alpha-D-glucosamine 1-phosphate(1-) ⇌ alpha-D-glucosamine 6-phosphate(1-) in the cytosol. phosphoglucosamine mutase (EC 5.4.2.10), encoded by LKOMKNJG_00638.
- D-glutamate(1-) ⇌ L-glutamate(1-) in the cytosol. glutamate racemase (EC 5.1.1.3), encoded by LKOMKNJG_05118. Rhea 12813.
- dTDP-4-dehydro-6-deoxy-alpha-D-glucose(2-) + L-glutamate(1-) → DTDP-4-amino-4,6-dideoxy-D-galactose + 2-oxoglutarate(2-) in the cytosol. DTDP-4-amino-4,6-dideoxy-D-glucose transaminase, encoded by LKOMKNJG_05310.
- DTDP-4-amino-4,6-dideoxy-D-galactose + acetyl-CoA(4-) → DTDP-4-acetamido-4,6-dideoxy-D-galactose + coenzyme A(4-) + hydron in the cytosol. DTDP-4-amino-4,6-dideoxy-D-glucose acetyltransferase, encoded by LKOMKNJG_05311.
- DTDP-4-acetamido-4,6-dideoxy-D-galactose + beta-D-ManNAcA-(1->4)-alpha-D-GlcNAc-1-diphospho-ditrans,polycis-undecaprenol(3-) → dTDP(3-) + hydron + alpha-D-FucNAc4-(1->4)-beta-D-ManNAcA-(1->4)-D-GlcNAc-undecaprenyl diphosphate(3-) in the cytosol. DTDP-N-4-acetamido-4,6-dideoxy-D-galactose transferase, encoded by LKOMKNJG_05308.
- N-acetyl-alpha-D-glucosamine 1-phosphate(2-) + hydron + UTP(4-) → diphosphate(3-) + UDP-N-acetyl-alpha-D-glucosamine(2-) in the cytosol. UDP-N-acetylglucosamine diphosphorylase (EC 2.7.7.23), encoded by LKOMKNJG_00012. Rhea 13509.
- phosphonatoenolpyruvate + UDP-N-acetyl-alpha-D-glucosamine(2-) → phosphate + UDP-N-acetyl-3-O-(1-carboxylatovinyl)-alpha-D-glucosamine(3-) in the cytosol. UDP-N-acetylglucosamine 1-carboxyvinyltransferase, encoded by LKOMKNJG_00625. Rhea 18681.
- hydron + NADPH(4-) + UDP-N-acetyl-3-O-(1-carboxylatovinyl)-alpha-D-glucosamine(3-) → NADP(3-) + UDP-N-acetyl-alpha-D-muramate(3-) in the cytosol. UDP-N-acetylenolpyruvoylglucosamine reductase (EC 1.3.1.98), encoded by LKOMKNJG_05113. Rhea 12248.
- 3-Oxododecanoyl-[acyl-carrier protein] + hydron + NADPH(4-) ⇌ (R)-3-Hydroxydodecanoyl-[acyl-carrier protein] + NADP(3-) in the cytosol. 3-oxoacyl-[acyl-carrier-protein] reductase (n-C12:0), encoded by LKOMKNJG_03227.
- (R)-3-Hydroxydodecanoyl-[acyl-carrier protein] → Trans-Dodec-2-enoyl-[acyl-carrier protein] + H2O in the cytosol. 3-hydroxyacyl-[acyl-carrier-protein] dehydratase (n-C12:0), encoded by LKOMKNJG_04438 or LKOMKNJG_03536.
- Trans-Dodec-2-enoyl-[acyl-carrier protein] + hydron + NADPH(4-) → Dodecanoyl-ACP (n-C12:0ACP) + NADP(3-) in the cytosol. Enoyl-[acyl-carrier-protein] reductase (NADPH) (n-C12:0), encoded by LKOMKNJG_02871.
- Dodecanoyl-ACP (n-C12:0ACP) + Malonyl-[acyl-carrier protein] + hydron → 3-Oxotetradecanoyl-[acyl-carrier protein] + Acyl carrier protein + CO2 in the cytosol. 3-oxoacyl-[acyl-carrier-protein] synthase (n-C14:0), encoded by LKOMKNJG_01509 or LKOMKNJG_03225.
- 3-Oxotetradecanoyl-[acyl-carrier protein] + hydron + NADPH(4-) ⇌ (R)-3-Hydroxytetradecanoyl-[acyl-carrier protein] + NADP(3-) in the cytosol. 3-oxoacyl-[acyl-carrier-protein] reductase (n-C14:0), encoded by LKOMKNJG_03227.
- (R)-3-Hydroxytetradecanoyl-[acyl-carrier protein] → Trans-Tetradec-2-enoyl-[acyl-carrier protein] + H2O in the cytosol. 3-hydroxyacyl-[acyl-carrier-protein] dehydratase (n-C14:0), encoded by LKOMKNJG_03536 or LKOMKNJG_04438.
- Trans-Tetradec-2-enoyl-[acyl-carrier protein] + hydron + NADH(2-) → Myristoyl-ACP (n-C14:0ACP) + NAD(1-) in the cytosol. Enoyl-[acyl-carrier-protein] reductase (NADH) (n-C14:0), encoded by LKOMKNJG_02871.
- Malonyl-[acyl-carrier protein] + Myristoyl-ACP (n-C14:0ACP) + hydron → 3-Oxohexadecanoyl-[acyl-carrier protein] + Acyl carrier protein + CO2 in the cytosol. 3-oxoacyl-[acyl-carrier-protein] synthase (n-C16:0), encoded by LKOMKNJG_01509 or LKOMKNJG_03225.
- 3-Oxohexadecanoyl-[acyl-carrier protein] + hydron + NADPH(4-) ⇌ R-3-hydroxypalmitoyl-[acyl-carrier protein] + NADP(3-) in the cytosol. 3-oxoacyl-[acyl-carrier-protein] reductase (n-C16:0), encoded by LKOMKNJG_03227.
- R-3-hydroxypalmitoyl-[acyl-carrier protein] → Trans-Hexadec-2-enoyl-[acyl-carrier protein] + H2O in the cytosol. 3-hydroxyacyl-[acyl-carrier-protein] dehydratase (n-C16:0), encoded by LKOMKNJG_03536 or LKOMKNJG_04438.
- Trans-Hexadec-2-enoyl-[acyl-carrier protein] + hydron + NADPH(4-) → Palmitoyl-ACP (n-C16:0ACP) + NADP(3-) in the cytosol. Enoyl-[acyl-carrier-protein] reductase (NADPH) (n-C16:0), encoded by LKOMKNJG_02871.
- Malonyl-[acyl-carrier protein] + Palmitoyl-ACP (n-C16:0ACP) + hydron → 3-Oxooctadecanoyl-[acyl-carrier protein] + Acyl carrier protein + CO2 in the cytosol. 3-oxoacyl-[acyl-carrier-protein] synthase (n-C18:0), encoded by LKOMKNJG_03225 or LKOMKNJG_01509.
- 3-Oxooctadecanoyl-[acyl-carrier protein] + hydron + NADPH(4-) ⇌ (R)-3-Hydroxyoctadecanoyl-[acyl-carrier protein] + NADP(3-) in the cytosol. 3-oxoacyl-[acyl-carrier-protein] reductase (n-C18:0), encoded by LKOMKNJG_03227.
- (R)-3-Hydroxyoctadecanoyl-[acyl-carrier protein] → Trans-octadec-2-enoyl-[acyl-carrier protein] + H2O in the cytosol. 3-hydroxyacyl-[acyl-carrier-protein] dehydratase (n-C18:0), encoded by LKOMKNJG_03536 or LKOMKNJG_04438.
- Trans-octadec-2-enoyl-[acyl-carrier protein] + hydron + NADH(2-) → Octadecanoyl-ACP (n-C18:0ACP) + NAD(1-) in the cytosol. Enoyl-[acyl-carrier-protein] reductase (NADH) (n-C18:0), encoded by LKOMKNJG_02871.
- H2O + 2 NAD(1-) + UDP-alpha-D-glucose(2-) → 3 hydron + 2 NADH(2-) + UDP-alpha-D-glucuronate(3-) in the cytosol. UDPglucose 6-dehydrogenase (EC 1.1.1.22), encoded by LKOMKNJG_01874. Rhea 23596.
- GDP-4-dehydro-6-deoxy-alpha-D-mannose(2-) + hydron + NADPH(4-) → GDP-beta-L-fucose(2-) + NADP(3-) in the cytosol. GDP-4-oxo-L-fucose reductase (EC 1.1.1.271), encoded by LKOMKNJG_01849. Rhea 18885.
- 3-Oxohexanoyl-[acyl-carrier protein] + hydron + NADPH(4-) ⇌ (R)-3-Hydroxyhexanoyl-[acyl-carrier protein] + NADP(3-) in the cytosol. 3-oxoacyl-[acyl-carrier-protein] reductase (n-C6:0), encoded by LKOMKNJG_03227.
- (R)-3-Hydroxyhexanoyl-[acyl-carrier protein] → Trans-Hex-2-enoyl-[acyl-carrier protein] + H2O in the cytosol. 3-hydroxyacyl-[acyl-carrier-protein] dehydratase (n-C6:0), encoded by LKOMKNJG_03536 or LKOMKNJG_04438.
- Trans-Hex-2-enoyl-[acyl-carrier protein] + hydron + NADPH(4-) → Hexanoyl-ACP (n-C6:0ACP) + NADP(3-) in the cytosol. Enoyl-[acyl-carrier-protein] reductase (NADPH) (n-C6:0), encoded by LKOMKNJG_02871.
- Hexanoyl-ACP (n-C6:0ACP) + Malonyl-[acyl-carrier protein] + hydron → 3-Oxooctanoyl-[acyl-carrier protein] + Acyl carrier protein + CO2 in the cytosol. 3-oxoacyl-[acyl-carrier-protein] synthase (n-C8:0), encoded by LKOMKNJG_01509 or LKOMKNJG_03225.
- 3-Oxooctanoyl-[acyl-carrier protein] + hydron + NADPH(4-) ⇌ (R)-3-Hydroxyoctanoyl-[acyl-carrier protein] + NADP(3-) in the cytosol. 3-oxoacyl-[acyl-carrier-protein] reductase (n-C8:0), encoded by LKOMKNJG_03227.
- (R)-3-Hydroxyoctanoyl-[acyl-carrier protein] → Trans-Oct-2-enoyl-[acyl-carrier protein] + H2O in the cytosol. 3-hydroxyacyl-[acyl-carrier-protein] dehydratase (n-C8:0), encoded by LKOMKNJG_03536 or LKOMKNJG_04438.
- Trans-Oct-2-enoyl-[acyl-carrier protein] + hydron + NADPH(4-) → Octanoyl-ACP (n-C8:0ACP) + NADP(3-) in the cytosol. Enoyl-[acyl-carrier-protein] reductase (NADPH) (n-C8:0), encoded by LKOMKNJG_02871.
- Malonyl-[acyl-carrier protein] + Octanoyl-ACP (n-C8:0ACP) + hydron → 3-Oxodecanoyl-[acyl-carrier protein] + Acyl carrier protein + CO2 in the cytosol. 3-oxoacyl-[acyl-carrier-protein] synthase (n-C10:0), encoded by LKOMKNJG_01509 or LKOMKNJG_03225.
- 3-Oxodecanoyl-[acyl-carrier protein] + hydron + NADPH(4-) ⇌ (R)-3-Hydroxydecanoyl-[acyl-carrier protein] + NADP(3-) in the cytosol. 3-oxoacyl-[acyl-carrier-protein] reductase (n-C10:0), encoded by LKOMKNJG_03227.
- (R)-3-Hydroxydecanoyl-[acyl-carrier protein] → Trans-Dec-2-enoyl-[acyl-carrier protein] + H2O in the cytosol. 3-hydroxyacyl-[acyl-carrier-protein] dehydratase (n-C10:0), encoded by LKOMKNJG_03536 or LKOMKNJG_04438.
- Trans-Dec-2-enoyl-[acyl-carrier protein] ⇌ Cis-dec-3-enoyl-[acyl-carrier protein] (n-C10:1) in the cytosol. Trans-2-decenoyl-ACP isomerase, encoded by LKOMKNJG_03536.
- Cis-dec-3-enoyl-[acyl-carrier protein] (n-C10:1) + Malonyl-[acyl-carrier protein] + hydron → 3-oxo-cis-dodec-5-enoyl-[acyl-carrier protein] + Acyl carrier protein + CO2 in the cytosol. 3-oxoacyl-[acyl-carrier-protein] synthase (n-C12:1), encoded by LKOMKNJG_01509.
- 3-oxo-cis-dodec-5-enoyl-[acyl-carrier protein] + hydron + NADPH(4-) → (R)-3-hydroxy-cis-dodec-5-enoyl-[acyl-carrier protein] + NADP(3-) in the cytosol. 3-oxoacyl-[acyl-carrier-protein] reductase (n-C12:1), encoded by LKOMKNJG_03227.
- (R)-3-hydroxy-cis-dodec-5-enoyl-[acyl-carrier protein] → Trans-3-cis-5-dodecenoyl-[acyl-carrier protein] + H2O in the cytosol. 3-hydroxyacyl-[acyl-carrier-protein] dehydratase (n-C12:1), encoded by LKOMKNJG_03536 or LKOMKNJG_04438.
- Trans-3-cis-5-dodecenoyl-[acyl-carrier protein] + hydron + NADPH(4-) → Cis-dodec-5-enoyl-[acyl-carrier protein] (n-C12:1) + NADP(3-) in the cytosol. Enoyl-[acyl-carrier-protein] reductase (NADPH) (n-C12:1), encoded by LKOMKNJG_02871.
- Cis-dodec-5-enoyl-[acyl-carrier protein] (n-C12:1) + Malonyl-[acyl-carrier protein] + hydron → 3-oxo-cis-myristol-7-eoyl-[acyl-carrier protein] + Acyl carrier protein + CO2 in the cytosol. 3-oxoacyl-[acyl-carrier-protein] synthase (n-C14:1), encoded by LKOMKNJG_01509.
- 3-oxo-cis-myristol-7-eoyl-[acyl-carrier protein] + hydron + NADPH(4-) → (R)-3-hydroxy-cis-myristol-7-eoyl-[acyl-carrier protein] + NADP(3-) in the cytosol. 3-oxoacyl-[acyl-carrier-protein] reductase (n-C14:1), encoded by LKOMKNJG_03227.
- (R)-3-hydroxy-cis-myristol-7-eoyl-[acyl-carrier protein] → Trans-3-cis-7-myristoleoyl-[acyl-carrier protein] + H2O in the cytosol. 3-hydroxyacyl-[acyl-carrier-protein] dehydratase (n-C14:1), encoded by LKOMKNJG_03536 or LKOMKNJG_04438.
- Trans-3-cis-7-myristoleoyl-[acyl-carrier protein] + hydron + NADPH(4-) → Cis-tetradec-7-enoyl-[acyl-carrier protein] (n-C14:1) + NADP(3-) in the cytosol. Enoyl-[acyl-carrier-protein] reductase (NADPH) (n-C14:1), encoded by LKOMKNJG_02871.
- Malonyl-[acyl-carrier protein] + Cis-tetradec-7-enoyl-[acyl-carrier protein] (n-C14:1) + hydron → 3-oxo-cis-palm-9-eoyl-[acyl-carrier protein] + Acyl carrier protein + CO2 in the cytosol. 3-oxoacyl-[acyl-carrier-protein] synthase (n-C16:1), encoded by LKOMKNJG_01509.
- 3-oxo-cis-palm-9-eoyl-[acyl-carrier protein] + hydron + NADPH(4-) → (R)-3-hydroxy-cis-palm-9-eoyl-[acyl-carrier protein] + NADP(3-) in the cytosol. 3-oxoacyl-[acyl-carrier-protein] reductase (n-C16:1), encoded by LKOMKNJG_03227.
- (R)-3-hydroxy-cis-palm-9-eoyl-[acyl-carrier protein] → Trans-3-cis-9-palmitoleoyl-[acyl-carrier protein] + H2O in the cytosol. 3-hydroxyacyl-[acyl-carrier-protein] dehydratase (n-C16:1), encoded by LKOMKNJG_03536 or LKOMKNJG_04438.
- Trans-3-cis-9-palmitoleoyl-[acyl-carrier protein] + hydron + NADH(2-) → Cis-hexadec-9-enoyl-[acyl-carrier protein] (n-C16:1) + NAD(1-) in the cytosol. Enoyl-[acyl-carrier-protein] reductase (NADH) (n-C16:1), encoded by LKOMKNJG_02871.
- Cis-hexadec-9-enoyl-[acyl-carrier protein] (n-C16:1) + Malonyl-[acyl-carrier protein] + hydron → 3-oxo-cis-vacc-11-enoyl-[acyl-carrier protein] + Acyl carrier protein + CO2 in the cytosol. 3-oxoacyl-[acyl-carrier-protein] synthase (n-C18:1), encoded by LKOMKNJG_03225.
- 3-oxo-cis-vacc-11-enoyl-[acyl-carrier protein] + hydron + NADPH(4-) → (R)-3-hydroxy-cis-vacc-11-enoyl-[acyl-carrier protein] + NADP(3-) in the cytosol. 3-oxoacyl-[acyl-carrier-protein] reductase (n-C18:1), encoded by LKOMKNJG_03227.
- (R)-3-hydroxy-cis-vacc-11-enoyl-[acyl-carrier protein] → Trans-3-cis-11-vacceoyl-[acyl-carrier protein] + H2O in the cytosol. 3-hydroxyacyl-[acyl-carrier-protein] dehydratase (n-C18:1), encoded by LKOMKNJG_03536 or LKOMKNJG_04438.
- Trans-3-cis-11-vacceoyl-[acyl-carrier protein] + hydron + NADH(2-) → Cis-octadec-11-enoyl-[acyl-carrier protein] (n-C18:1) + NAD(1-) in the cytosol. Enoyl-[acyl-carrier-protein] reductase (NADH) (n-C18:1), encoded by LKOMKNJG_02871.
- H2O + 2 NAD(1-) + UDP-N-acetyl-alpha-D-mannosamine(2-) → 3 hydron + 2 NADH(2-) + UDP-N-acetyl-alpha-D-mannosaminouronate(3-) in the cytosol. UDP-N-acetyl-D-mannosamine oxidoreductase (EC 1.1.1.336), encoded by LKOMKNJG_05314. Rhea 25780.
- dTTP(4-) + D-glucopyranose 1-phosphate(2-) + hydron → dTDP-alpha-D-glucose(2-) + diphosphate(3-) in the cytosol. glucose-1-phosphate thymidylyltransferase (EC 2.7.7.24), encoded by LKOMKNJG_05312.
- dTDP-alpha-D-glucose(2-) → dTDP-4-dehydro-6-deoxy-alpha-D-glucose(2-) + H2O in the cytosol. dTDPglucose 4,6-dehydratase (EC 4.2.1.46), encoded by LKOMKNJG_05313. Rhea 17221.
- dTDP-4-dehydro-6-deoxy-alpha-D-glucose(2-) → dTDP-4-dehydro-beta-L-rhamnose(2-) in the cytosol. dTDP-4-dehydrorhamnose 3,5-epimerase (EC 5.1.3.13), encoded by GAP. Rhea 16969.
- dTDP-4-dehydro-beta-L-rhamnose(2-) + hydron + NADPH(4-) → dTDP-6-deoxy-beta-L-mannose(2-) + NADP(3-) in the cytosol. dTDP-4-dehydrorhamnose reductase (EC 1.1.1.133), encoded by GAP. Rhea 21796.
- Acetoacetyl-ACP + hydron + NADPH(4-) ⇌ (3R)-3-Hydroxyacyl-[acyl-carrier protein] + NADP(3-) in the cytosol. 3-oxoacyl-[acyl-carrier-protein] reductase (n-C4:0), encoded by LKOMKNJG_03227.
- (3R)-3-Hydroxyacyl-[acyl-carrier protein] → But-2-enoyl-[acyl-carrier protein] + H2O in the cytosol. 3-hydroxyacyl-[acyl-carrier-protein] dehydratase (n-C4:0), encoded by LKOMKNJG_03536 or LKOMKNJG_04438.
- But-2-enoyl-[acyl-carrier protein] + hydron + NADPH(4-) → Butyryl-ACP (n-C4:0ACP) + NADP(3-) in the cytosol. Enoyl-[acyl-carrier-protein] reductase (NADPH) (n-C4:0), encoded by LKOMKNJG_02871.
- Butyryl-ACP (n-C4:0ACP) + Malonyl-[acyl-carrier protein] + hydron → 3-Oxohexanoyl-[acyl-carrier protein] + Acyl carrier protein + CO2 in the cytosol. 3-oxoacyl-[acyl-carrier-protein] synthase (n-C6:0), encoded by LKOMKNJG_03225 or LKOMKNJG_01509.
- Acyl carrier protein + ATP(4-) + tetradecanoate → Myristoyl-ACP (n-C14:0ACP) + adenosine 5'-monophosphate(2-) + diphosphate(3-) in the cytosol. Acyl-[acyl-carrier-protein] synthetase (n-C14:0), encoded by LKOMKNJG_03226 and LKOMKNJG_00996.
- Myristoyl-ACP (n-C14:0ACP) + H2O → Acyl carrier protein + hydron + tetradecanoate in the cytosol. Fatty-acyl-ACP hydrolase, encoded by LKOMKNJG_04133.
- Acyl carrier protein + ATP(4-) + myristoleate → Cis-tetradec-7-enoyl-[acyl-carrier protein] (n-C14:1) + adenosine 5'-monophosphate(2-) + diphosphate(3-) in the cytosol. Acyl-[acyl-carrier-protein] synthetase  (n-C14:1), encoded by LKOMKNJG_03226 and LKOMKNJG_00996.
- Cis-tetradec-7-enoyl-[acyl-carrier protein] (n-C14:1) + H2O → Acyl carrier protein + hydron + myristoleate in the cytosol. Fatty-acyl-ACP hydrolase, encoded by LKOMKNJG_04133.
- Acyl carrier protein + ATP(4-) + hexadecanoate → Palmitoyl-ACP (n-C16:0ACP) + adenosine 5'-monophosphate(2-) + diphosphate(3-) in the cytosol. Acyl-[acyl-carrier-protein] synthetase  (n-C16:0), encoded by LKOMKNJG_03226 and LKOMKNJG_00996.
- Palmitoyl-ACP (n-C16:0ACP) + H2O → Acyl carrier protein + hydron + hexadecanoate in the cytosol. Fatty-acyl-ACP hydrolase, encoded by LKOMKNJG_04133.
- Acyl carrier protein + ATP(4-) + palmitoleate → Cis-hexadec-9-enoyl-[acyl-carrier protein] (n-C16:1) + adenosine 5'-monophosphate(2-) + diphosphate(3-) in the cytosol. Acyl-[acyl-carrier-protein] synthetase  (n-C16:1), encoded by LKOMKNJG_00996 and LKOMKNJG_03226.
- Cis-hexadec-9-enoyl-[acyl-carrier protein] (n-C16:1) + H2O → Acyl carrier protein + hydron + palmitoleate in the cytosol. Fatty-acyl-ACP hydrolase, encoded by LKOMKNJG_04133.
- Acyl carrier protein + ATP(4-) + oleate → Cis-octadec-11-enoyl-[acyl-carrier protein] (n-C18:1) + adenosine 5'-monophosphate(2-) + diphosphate(3-) in the cytosol. Acyl-[acyl-carrier-protein] synthetase  (n-C18:1), encoded by LKOMKNJG_03226 and LKOMKNJG_00996.
- Acyl carrier protein + ATP(4-) + decanoate → Decanoyl-ACP (n-C10:0ACP) + adenosine 5'-monophosphate(2-) + diphosphate(3-) in the cytosol. Acyl-[acyl-carrier-protein] synthetase  (n-C10:0), encoded by LKOMKNJG_03226 and LKOMKNJG_00996.
- Decanoyl-ACP (n-C10:0ACP) + Malonyl-[acyl-carrier protein] + hydron → 3-Oxododecanoyl-[acyl-carrier protein] + Acyl carrier protein + CO2 in the cytosol. 3-oxoacyl-[acyl-carrier-protein] synthase (n-C12:0), encoded by LKOMKNJG_03225 or LKOMKNJG_01509.
- Acyl carrier protein + ATP(4-) + octanoate → Octanoyl-ACP (n-C8:0ACP) + adenosine 5'-monophosphate(2-) + diphosphate(3-) in the cytosol. Acyl-[acyl-carrier-protein] synthetase  (n-C8:0), encoded by LKOMKNJG_03226 and LKOMKNJG_00996.
- Octanoyl-ACP (n-C8:0ACP) + H2O → Acyl carrier protein + hydron + octanoate in the cytosol. Fatty-acyl-ACP hydrolase, encoded by LKOMKNJG_04133.
- Acyl carrier protein + ATP(4-) + octadecanoate → Octadecanoyl-ACP (n-C18:0ACP) + adenosine 5'-monophosphate(2-) + diphosphate(3-) in the cytosol. Acyl-[acyl-carrier-protein] synthetase  (n-C18:0), encoded by LKOMKNJG_03226 and LKOMKNJG_00996.
- Acyl carrier protein + ATP(4-) + dodecanoate → Dodecanoyl-ACP (n-C12:0ACP) + adenosine 5'-monophosphate(2-) + diphosphate(3-) in the cytosol. Acyl-[acyl-carrier-protein] synthetase  (n-C12:0), encoded by LKOMKNJG_03226 and LKOMKNJG_00996.
- Dodecanoyl-ACP (n-C12:0ACP) + H2O → Acyl carrier protein + dodecanoate + hydron in the cytosol. Fatty-acyl-ACP hydrolase, encoded by LKOMKNJG_04133.
- D-glucopyranose 1-phosphate(2-) + hydron + UTP(4-) → diphosphate(3-) + UDP-alpha-D-glucose(2-) in the cytosol. UTP-glucose-1-phosphate uridylyltransferase (irreversible) (EC 2.7.7.64, 2.7.7.9), encoded by LKOMKNJG_01860.
- ditrans,polycis-undecaprenyl phosphate(2-) + UDP-alpha-D-glucose(2-) ⇌ alpha-D-glucosyl ditrans,polycis-undecaprenyl diphosphate(2-) + uridine 5'-monophosphate(2-) in the cytosol. undecaprenyl-phosphate glucose phosphotransferase, encoded by LKOMKNJG_01854. Rhea 28126.
- GDP(3-) + hydron + alpha-D-mannose 1-phosphate(2-) → GDP-alpha-D-mannose(2-) + phosphate in the cytosol. mannose-1-phosphate guanylyltransferase (GDP) (EC 2.7.7.22), encoded by LKOMKNJG_01870. Rhea 12905.
- GDP-alpha-D-mannose(2-) → Ecoli_panGEMs__gdpofuc_DUP1 + H2O in the cytosol. GDP-D-mannose dehydratase, encoded by LKOMKNJG_01867.
- Ecoli_panGEMs__gdpofuc_DUP1 → GDP-4-dehydro-6-deoxy-alpha-D-mannose(2-) in the cytosol. GDP-4-dehydro-6-deoxy-D-mannose epimerase, encoded by LKOMKNJG_01849.
- GDP-alpha-D-mannose(2-) + H2O → GDP(3-) + hydron + D-mannopyranose in the cytosol. GDP-mannose mannosyl hydrolase, encoded by LKOMKNJG_01850. Rhea 28102.
- 2 D-alanine + ATP(4-) ⇌ ADP(3-) + D-alanyl-D-alanine zwitterion + hydron + phosphate in the cytosol. D-alanine-D-alanine ligase (reversible) (EC 6.3.2.4), encoded by LKOMKNJG_04157 or LKOMKNJG_04577. Rhea 11224.
- D-alanyl-D-alanine zwitterion + ATP(4-) + UDP-N-acetyl-alpha-D-muramoyl-L-alanyl-D-gamma-glutamyl-meso-2,6-diaminoheptanedioate(4-) → ADP(3-) + hydron + phosphate + UDP-N-acetylmuramoyl-L-alanyl-gamma-D-glutamyl-meso-2,6-diaminopimeloyl-D-alanyl-D-alaninate(4-) in the cytosol. UDP-N-acetylmuramoyl-L-alanyl-D-glutamyl-meso-2,6-diaminopimeloyl-D-alanyl-D-alanine synthetase (EC 6.3.2.10), encoded by LKOMKNJG_04583. Rhea 28374.
- Trans-3-cis-7-myristoleoyl-[acyl-carrier protein] + hydron + NADH(2-) → Cis-tetradec-7-enoyl-[acyl-carrier protein] (n-C14:1) + NAD(1-) in the cytosol. Enoyl-[acyl-carrier-protein] reductase (NADH) (n-C14:1), encoded by LKOMKNJG_02871.
- Trans-3-cis-11-vacceoyl-[acyl-carrier protein] + hydron + NADPH(4-) → Cis-octadec-11-enoyl-[acyl-carrier protein] (n-C18:1) + NADP(3-) in the cytosol. Enoyl-[acyl-carrier-protein] reductase (NADPH) (n-C18:1), encoded by LKOMKNJG_02871.
- Trans-octadec-2-enoyl-[acyl-carrier protein] + hydron + NADPH(4-) → Octadecanoyl-ACP (n-C18:0ACP) + NADP(3-) in the cytosol. Enoyl-[acyl-carrier-protein] reductase (NADPH) (n-C18:0), encoded by LKOMKNJG_02871.
- Trans-3-cis-9-palmitoleoyl-[acyl-carrier protein] + hydron + NADPH(4-) → Cis-hexadec-9-enoyl-[acyl-carrier protein] (n-C16:1) + NADP(3-) in the cytosol. Enoyl-[acyl-carrier-protein] reductase (NADPH) (n-C16:1), encoded by LKOMKNJG_02871.
- Trans-Dec-2-enoyl-[acyl-carrier protein] + hydron + NADPH(4-) → Decanoyl-ACP (n-C10:0ACP) + NADP(3-) in the cytosol. Enoyl-[acyl-carrier-protein] reductase (NADPH) (n-C10:0), encoded by LKOMKNJG_02871.
- Decanoyl-ACP (n-C10:0ACP) + H2O → Acyl carrier protein + decanoate + hydron in the cytosol. Fatty-acyl-ACP hydrolase, encoded by LKOMKNJG_04133.
- Trans-3-cis-5-dodecenoyl-[acyl-carrier protein] + hydron + NADH(2-) → Cis-dodec-5-enoyl-[acyl-carrier protein] (n-C12:1) + NAD(1-) in the cytosol. Enoyl-[acyl-carrier-protein] reductase (NADH) (n-C12:1), encoded by LKOMKNJG_02871.
- Trans-Dec-2-enoyl-[acyl-carrier protein] + hydron + NADH(2-) → Decanoyl-ACP (n-C10:0ACP) + NAD(1-) in the cytosol. Enoyl-[acyl-carrier-protein] reductase (NADH) (n-C10:0), encoded by LKOMKNJG_02871.
- Trans-Dodec-2-enoyl-[acyl-carrier protein] + hydron + NADH(2-) → Dodecanoyl-ACP (n-C12:0ACP) + NAD(1-) in the cytosol. Enoyl-[acyl-carrier-protein] reductase (NADH) (n-C12:0), encoded by LKOMKNJG_02871.
- Trans-Hexadec-2-enoyl-[acyl-carrier protein] + hydron + NADH(2-) → Palmitoyl-ACP (n-C16:0ACP) + NAD(1-) in the cytosol. Enoyl-[acyl-carrier-protein] reductase (NADH) (n-C16:0), encoded by LKOMKNJG_02871.
- Trans-Tetradec-2-enoyl-[acyl-carrier protein] + hydron + NADPH(4-) → Myristoyl-ACP (n-C14:0ACP) + NADP(3-) in the cytosol. Enoyl-[acyl-carrier-protein] reductase (NADPH) (n-C14:0), encoded by LKOMKNJG_02871.
- But-2-enoyl-[acyl-carrier protein] + hydron + NADH(2-) → Butyryl-ACP (n-C4:0ACP) + NAD(1-) in the cytosol. Enoyl-[acyl-carrier-protein] reductase (NADH) (n-C4:0), encoded by LKOMKNJG_02871.
- Trans-Hex-2-enoyl-[acyl-carrier protein] + hydron + NADH(2-) → Hexanoyl-ACP (n-C6:0ACP) + NAD(1-) in the cytosol. Enoyl-[acyl-carrier-protein] reductase (NADH) (n-C6:0), encoded by LKOMKNJG_02871.
- Trans-Oct-2-enoyl-[acyl-carrier protein] + hydron + NADH(2-) → Octanoyl-ACP (n-C8:0ACP) + NAD(1-) in the cytosol. Enoyl-[acyl-carrier-protein] reductase (NADH) (n-C8:0), encoded by LKOMKNJG_02871.
- ditrans,polycis-undecaprenyl phosphate(2-) + UDP-N-acetylmuramoyl-L-alanyl-gamma-D-glutamyl-meso-2,6-diaminopimeloyl-D-alanyl-D-alaninate(4-) → undecaprenyldiphospho-N-acetylmuramoyl-L-alanyl-D-gamma-glutamyl-meso-2,6-diaminopimeloyl-D-alanyl-D-alanine(4-) + uridine 5'-monophosphate(2-) in the cytosol. phospho-N-acetylmuramoyl-pentapeptide-transferase (meso-2,6-diaminopimelate) (EC 2.7.8.13), encoded by LKOMKNJG_04582. Rhea 28386.
- UDP-N-acetyl-alpha-D-glucosamine(2-) + undecaprenyldiphospho-N-acetylmuramoyl-L-alanyl-D-gamma-glutamyl-meso-2,6-diaminopimeloyl-D-alanyl-D-alanine(4-) → hydron + undecaprenyldiphospho-N-acetyl-(N-acetylglucosaminyl)muramoyl-L-alanyl-D-gamma-glutamyl-meso-2,6-diaminopimeloyl-D-alanyl-D-alanine(4-) + UDP(3-) in the cytosol. UDP-N-acetylglucosamine-N-acetylmuramyl-(pentapeptide)pyrophosphoryl-undecaprenol N-acetylglucosamine transferase (EC 2.4.1.227), encoded by LKOMKNJG_04579. Rhea 31227.
- Poly-?-1,6-N-acetyl-D-glucosamine + UDP(3-) ⇌ UDP-N-acetyl-alpha-D-glucosamine(2-) in the cytosol. Poly-?-1,6-N-acetyl-D-glucosamine synthase, encoded by LKOMKNJG_03405 and LKOMKNJG_03404.
- UDP-N-acetyl-alpha-D-glucosamine(2-) ⇌ UDP-N-acetyl-alpha-D-mannosamine(2-) in the cytosol. UDP-N-acetylglucosamine 2-epimerase (EC 5.1.3.14), encoded by LKOMKNJG_05315. Rhea 17213.
- UDP-N-acetyl-alpha-D-glucosamine(2-) + ditrans,polycis-undecaprenyl phosphate(2-) → uridine 5'-monophosphate(2-) + N-acetyl-alpha-D-glucosaminyl-1-diphospho-ditrans,polycis-undecaprenol(2-) in the cytosol. UDP-N-acetylglucosamine:undecaprenylphosphate N-acetylglucosamine -1-phosphate transferase, encoded by LKOMKNJG_05317. Rhea 28090.
- UDP-N-acetyl-alpha-D-mannosaminouronate(3-) + N-acetyl-alpha-D-glucosaminyl-1-diphospho-ditrans,polycis-undecaprenol(2-) → hydron + UDP(3-) + beta-D-ManNAcA-(1->4)-alpha-D-GlcNAc-1-diphospho-ditrans,polycis-undecaprenol(3-) in the cytosol. UDP-N-acetyl-D-mannosaminuronic acid transferase (EC 2.4.1.180), encoded by LKOMKNJG_05306. Rhea 28366.
- GDP-alpha-D-mannose(2-) + H2O → guanosine 5'-monophosphate(2-) + 2 hydron + alpha-D-mannose 1-phosphate(2-) in the cytosol. GDP-mannose phyrophosphatase (EC 3.6.1.-, 3.6.1.21), encoded by LKOMKNJG_01380. Rhea 27978.
- L-alanine + ATP(4-) + UDP-N-acetyl-alpha-D-muramate(3-) → ADP(3-) + hydron + phosphate + UDP-N-acetylmuramoyl-L-alaninate(3-) in the cytosol. UDP-N-acetylmuramoyl-L-alanine synthetase (EC 6.3.2.8), encoded by LKOMKNJG_04578.
- ATP(4-) + D-glutamate(1-) + UDP-N-acetylmuramoyl-L-alaninate(3-) → ADP(3-) + hydron + phosphate + UDP-N-acetyl-alpha-D-muramoyl-L-alanyl-D-glutamate(4-) in the cytosol. UDP-N-acetylmuramoyl-L-alanyl-D-glutamate synthetase (EC 6.3.2.9), encoded by LKOMKNJG_04581.
- meso-2,6-diaminopimelic acid dizwitterion + ATP(4-) + UDP-N-acetyl-alpha-D-muramoyl-L-alanyl-D-glutamate(4-) → ADP(3-) + hydron + phosphate + UDP-N-acetyl-alpha-D-muramoyl-L-alanyl-D-gamma-glutamyl-meso-2,6-diaminoheptanedioate(4-) in the cytosol. UDP-N-acetylmuramoyl-L-alanyl-D-glutamyl-meso-2,6-diaminopimelate synthetase (EC 6.3.2.13), encoded by LKOMKNJG_04584. Rhea 23676.
- ATP(4-) [cytosol] + coenzyme A(4-) [cytosol] + hydron [periplasm] + hexadecanoate [periplasm] → adenosine 5'-monophosphate(2-) [cytosol] + hydron [cytosol] + palmitoyl-CoA(4-) [cytosol] + diphosphate(3-) [cytosol]. fatty-acid-CoA ligase (hexadecanoate transport via vectoral Co-A coupling), encoded by LKOMKNJG_02378 or LKOMKNJG_02272.
- H2O + palmitoyl-CoA(4-) → coenzyme A(4-) + hydron + hexadecanoate in the cytosol. fatty-acid-CoA thioesterase (hexadecanoate) (EC 3.1.2.2, 3.1.2.22), encoded by LKOMKNJG_04081. Rhea 16645.
- ATP(4-) [cytosol] + coenzyme A(4-) [cytosol] + hydron [periplasm] + octadecanoate [periplasm] → adenosine 5'-monophosphate(2-) [cytosol] + hydron [cytosol] + diphosphate(3-) [cytosol] + stearoyl-CoA(4-) [cytosol]. fatty-acid-CoA ligase (octadecanoate transport via vectoral Co-A coupling), encoded by LKOMKNJG_02378 or LKOMKNJG_02272.
- H2O + stearoyl-CoA(4-) → coenzyme A(4-) + hydron + octadecanoate in the cytosol. fatty-acid-CoA thioesterase (octadecanoate) (EC 3.1.2.2), encoded by LKOMKNJG_04081. Rhea 30139.
- ATP(4-) [cytosol] + coenzyme A(4-) [cytosol] + hydron [periplasm] + octanoate [periplasm] → adenosine 5'-monophosphate(2-) [cytosol] + hydron [cytosol] + octanoyl-CoA(4-) [cytosol] + diphosphate(3-) [cytosol]. fatty-acid-CoA ligase (octanoate transport via vectoral Co-A coupling), encoded by LKOMKNJG_02272 or LKOMKNJG_02378.
- H2O + octanoyl-CoA(4-) → coenzyme A(4-) + hydron + octanoate in the cytosol. fatty-acid-CoA thioesterase (octanoate), encoded by LKOMKNJG_04081. Rhea 30143.
- ATP(4-) [cytosol] + coenzyme A(4-) [cytosol] + hydron [periplasm] + hexanoate [periplasm] → adenosine 5'-monophosphate(2-) [cytosol] + hydron [cytosol] + hexanoyl-CoA(4-) [cytosol] + diphosphate(3-) [cytosol]. fatty-acid-CoA ligase (hexanoate transport via vectoral Co-A coupling), encoded by LKOMKNJG_02272 or LKOMKNJG_02378.
- H2O + hexanoyl-CoA(4-) → coenzyme A(4-) + hydron + hexanoate in the cytosol. fatty-acid-CoA thioesterase (hexanoate), encoded by LKOMKNJG_04081. Rhea 40115.
- ATP(4-) [cytosol] + coenzyme A(4-) [cytosol] + decanoate [periplasm] + hydron [periplasm] → adenosine 5'-monophosphate(2-) [cytosol] + decanoyl-CoA(4-) [cytosol] + hydron [cytosol] + diphosphate(3-) [cytosol]. fatty-acid-CoA ligase (decanoate transport via vectoral Co-A coupling), encoded by LKOMKNJG_02272 or LKOMKNJG_02378.
- decanoyl-CoA(4-) + H2O → coenzyme A(4-) + decanoate + hydron in the cytosol. fatty-acid-CoA thioesterase (decanoate) (EC 3.1.2.2), encoded by LKOMKNJG_04081. Rhea 40059.
- ATP(4-) [cytosol] + coenzyme A(4-) [cytosol] + dodecanoate [periplasm] + hydron [periplasm] → adenosine 5'-monophosphate(2-) [cytosol] + lauroyl-CoA(4-) [cytosol] + hydron [cytosol] + diphosphate(3-) [cytosol]. fatty-acid-CoA ligase (dodecanoate transport via vectoral Co-A coupling), encoded by LKOMKNJG_02378 or LKOMKNJG_02272.
- lauroyl-CoA(4-) + H2O → coenzyme A(4-) + dodecanoate + hydron in the cytosol. fatty-acid-CoA thioesterase (dodecanoate) (EC 3.1.2.2), encoded by LKOMKNJG_04081. Rhea 30135.
- ATP(4-) [cytosol] + coenzyme A(4-) [cytosol] + hydron [periplasm] + tetradecanoate [periplasm] → adenosine 5'-monophosphate(2-) [cytosol] + hydron [cytosol] + diphosphate(3-) [cytosol] + myristoyl-CoA(4-) [cytosol]. fatty-acid-CoA ligase (tetradecanoate transport via vectoral Co-A coupling), encoded by LKOMKNJG_02378 or LKOMKNJG_02272.
- H2O + myristoyl-CoA(4-) → coenzyme A(4-) + hydron + tetradecanoate in the cytosol. fatty-acid-CoA thioesterase (tetradecanoate) (EC 3.1.2.2), encoded by LKOMKNJG_04081. Rhea 40119.
- ATP(4-) [cytosol] + coenzyme A(4-) [cytosol] + hydron [periplasm] + oleate [periplasm] → adenosine 5'-monophosphate(2-) [cytosol] + hydron [cytosol] + oleoyl-CoA(4-) [cytosol] + diphosphate(3-) [cytosol]. fatty-acid-CoA ligase (octadecenoate transport via vectoral Co-A coupling), encoded by LKOMKNJG_02272 or LKOMKNJG_02378.
- H2O + oleoyl-CoA(4-) → coenzyme A(4-) + hydron + oleate in the cytosol. fatty-acid-CoA thioesterase (octadecenoate), encoded by LKOMKNJG_04081. Rhea 40139.
- ATP(4-) [cytosol] + coenzyme A(4-) [cytosol] + hydron [periplasm] + myristoleate [periplasm] → adenosine 5'-monophosphate(2-) [cytosol] + hydron [cytosol] + diphosphate(3-) [cytosol] + (9Z)-myristoleoyl-CoA(4-) [cytosol]. fatty-acid-CoA ligase (tetradecenoate transport via vectoral Co-A coupling), encoded by LKOMKNJG_02378 or LKOMKNJG_02272.
- H2O + (9Z)-myristoleoyl-CoA(4-) → coenzyme A(4-) + hydron + myristoleate in the cytosol. fatty-acid-CoA thioesterase (tetradecenoate), encoded by LKOMKNJG_04081. Rhea 40135.
- ATP(4-) [cytosol] + coenzyme A(4-) [cytosol] + hydron [periplasm] + palmitoleate [periplasm] → adenosine 5'-monophosphate(2-) [cytosol] + hydron [cytosol] + palmitoleoyl-CoA(4-) [cytosol] + diphosphate(3-) [cytosol]. fatty-acid-CoA ligase (hexadecenoate transport via vectoral Co-A coupling), encoded by LKOMKNJG_02272 or LKOMKNJG_02378.
- H2O + palmitoleoyl-CoA(4-) → coenzyme A(4-) + hydron + palmitoleate in the cytosol. fatty-acid-CoA thioesterase (hexadecenoate), encoded by LKOMKNJG_04081. Rhea 40131.
- acetyl-CoA(4-) + alpha-D-glucosamine 1-phosphate(1-) → N-acetyl-alpha-D-glucosamine 1-phosphate(2-) + coenzyme A(4-) + hydron in the cytosol. glucosamine-1-phosphate N-acetyltransferase (EC 2.3.1.157, 2.3.1.4), encoded by LKOMKNJG_00012. Rhea 13725.
- beta-D-fructofuranose 6-phosphate(2-) + L-glutamine → alpha-D-glucosamine 6-phosphate(1-) + L-glutamate(1-) in the cytosol. glutamine-fructose-6-phosphate transaminase (EC 2.6.1.16), encoded by LKOMKNJG_00013.
- ethanolaminium(1+) → acetaldehyde + ammonium in the cytosol. Ethanolamine ammonia-lyase (EC 4.3.1.7), encoded by LKOMKNJG_01398 and LKOMKNJG_01399. Rhea 15313.
- H2O + 1D-myo-inositol 1-phosphate(2-) → myo-inositol + phosphate in the cytosol. myo-inositol 1-phosphatase (EC 3.1.3.25), encoded by LKOMKNJG_01307. Rhea 27670.
- H2O + ditrans,polycis-undecaprenyl diphosphate(3-) → hydron + phosphate + ditrans,polycis-undecaprenyl phosphate(2-) in the cytosol. undecaprenyl-diphosphatase, encoded by LKOMKNJG_03653 or LKOMKNJG_02882 or LKOMKNJG_00759. Rhea 28094.
- H2O + ditrans,polycis-undecaprenyl diphosphate(3-) → hydron + phosphate + ditrans,polycis-undecaprenyl phosphate(2-) in the periplasm. undecaprenyl-diphosphatase (periplasm), encoded by LKOMKNJG_02882 or LKOMKNJG_00759 or LKOMKNJG_03653. Rhea 28094.
- 5-dehydro-4-deoxy-D-glucuronate → 3-deoxy-D-glycero-hexo-2,5-diulosonate in the cytosol. 5-keto-4-deoxyuronate isomerase, encoded by LKOMKNJG_00989. Rhea 23896.
- Isoprimeverose + H2O → D-glucopyranose + D-xylopyranose in the cytosol. ?-D-xyloside xylohydrolase, encoded by LKOMKNJG_00142.
- UDP-alpha-D-galactose(2-) → UDP-alpha-D-galactofuranose(2-) in the cytosol. UDPgalactopyranose mutase (EC 5.4.99.9), encoded by GAP. Rhea 24132.